GCA_013304445.1 (dienerlab/2026_strain_course): L-arginine biosynthesis II (acetyl cycle)
Organism: an organism or community that the file does not name
10 reactions and 10 genes.

1. hydrogen-carbonate:L-glutamine amido-ligase (ADP-forming, carbamate-phosphorylating), EC 6.3.5.5
   H2O + 2 ATP + L-Glutamine + H2CO3 => Phosphate + 2 H+ + 2 ADP + L-Glutamate + Carbamoylphosphate  (cytosol)
   Genes: (JAAITA010000002_1_182 or JAAITA010000018_1_32) and JAAITA010000002_1_183

2. Acetyl-CoA:L-glutamate N-acetyltransferase, EC 2.3.1.1
   L-Glutamate + Acetyl-CoA => H+ + CoA + N-Acetyl-L-glutamate  (cytosol)
   Genes: JAAITA010000002_1_235 or JAAITA010000012_1_88

3. ATP:N-acetyl-L-glutamate 5-phosphotransferase, EC 2.7.2.8
   ATP + N-Acetyl-L-glutamate <=> ADP + n-acetylglutamyl-phosphate  (cytosol)
   Genes: JAAITA010000002_1_234

4. N-acetyl-L-glutamate-5-semialdehyde:NADP+ 5-oxidoreductase (phosphrylating), EC 1.2.1.38
   Phosphate + NADP + 2-Acetamido-5-oxopentanoate <=> H+ + NADPH + n-acetylglutamyl-phosphate  (cytosol)
   Genes: JAAITA010000002_1_236

5. N2-Acetyl-L-ornithine:L-glutamate N-acetyltransferase, EC 2.3.1.35
   L-Glutamate + N-Acetylornithine => N-Acetyl-L-glutamate + Ornithine  (cytosol)
   Genes: JAAITA010000002_1_235

6. Carbamoyl-phosphate:L-ornithine carbamoyltransferase, EC 2.1.3.3
   Carbamoylphosphate + Ornithine => Phosphate + H+ + Citrulline  (cytosol)
   Genes: JAAITA010000009_1_67

7. L-Citrulline:L-aspartate ligase (AMP-forming), EC 6.3.4.5
   ATP + L-Aspartate + Citrulline => PPi + 2 H+ + AMP + L-Argininosuccinate  (cytosol)
   Genes: JAAITA010000002_1_237

8. 2-(Nomega-L-arginino)succinate arginine-lyase (fumarate-forming), EC 4.3.2.1
   L-Argininosuccinate <=> Fumarate + L-Arginine  (cytosol)
   Genes: JAAITA010000012_1_88

9. N2-Acetyl-L-ornithine:2-oxoglutarate aminotransferase, EC 2.6.1.11
   2-Oxoglutarate + N-Acetylornithine <=> L-Glutamate + 2-Acetamido-5-oxopentanoate  (cytosol)
   Genes: JAAITA010000002_1_233

10. rxn07456, EC 6.3.5.5
   NH3 + 2 ATP + H2CO3 => Phosphate + 2 H+ + 2 ADP + Carbamoylphosphate  (cytosol)
   Genes: (JAAITA010000002_1_182 or JAAITA010000018_1_32) and JAAITA010000002_1_183

Genes: JAAITA010000002_1_235, JAAITA010000012_1_88, JAAITA010000002_1_182, JAAITA010000018_1_32, JAAITA010000002_1_183, JAAITA010000009_1_67, JAAITA010000002_1_237, JAAITA010000002_1_233, JAAITA010000002_1_234, JAAITA010000002_1_236